Amino sugar and nucleotide sugar metabolism in [Ruminococcus] lactaris
Subsystem of Ruminococcus_lactaris (ChildrenGutMicrobialGEMs), a genome-scale metabolic model of [Ruminococcus] lactaris. It holds 12 reactions.

1. Acetyl-CoA:D-glucosamine-1-phosphate N-acetyltransferase (rxn03638), EC 2.3.1.157
   D-Glucosamine1-phosphate + Acetyl-CoA -> H+ + CoA + N-Acetyl-D-glucosamine1-phosphate  (cyrosol)

2. UTP:N-acetyl-alpha-D-glucosamine-1-phosphate uridylyltransferase (rxn00293), EC 2.7.7.23
   N-Acetyl-D-glucosamine1-phosphate + UTP <-> PPi + UDP-N-acetylglucosamine  (cyrosol)

3. Phosphoenolpyruvate:UDP-N-acetyl-D-glucosamine (rxn00461), EC 2.5.1.7
   Phosphoenolpyruvate + UDP-N-acetylglucosamine <-> H+ + Phosphate + UDP-N-acetylglucosamine enolpyruvate  (cyrosol)

4. UDP-N-acetylmuramate:NADP+ oxidoreductase (rxn02285), EC 1.1.1.158
   NADP + UDP-MurNAc <-> H+ + NADPH + UDP-N-acetylglucosamine enolpyruvate  (cyrosol)

5. UDP-N-acetyl-D-glucosamine 4-epimerase (rxn00295), EC 5.1.3.2
   UDP-N-acetylglucosamine <-> UDP-N-acetyl-D-galactosamine  (cyrosol)

6. UDP-N-acetyl-D-glucosamine 2-epimerase (rxn00292), EC 5.1.3.14
   H2O + UDP-N-acetylglucosamine -> UDP + N-Acetyl-D-mannosamine  (cyrosol)

7. UDP-N-acetyl-D-glucosamine 2-epimerase (rxn00297), EC 5.1.3.14
   UDP-N-acetylglucosamine <-> UDP-N-acetyl-D-mannosamine  (cyrosol)

8. D-Glucosamine 1-phosphate 1,6-phosphomutase (rxn01485), EC 5.4.2.10
   D-Glucosamine1-phosphate <-> D-Glucosamine phosphate  (cyrosol)

9. D-Glucosamine-6-phosphate ketol-isomerase(deaminating) (rxn00552), EC 3.5.99.6
   H2O + D-Glucosamine phosphate -> D-fructose-6-phosphate + NH3  (cyrosol)

10. N-Acetyl-D-glucosamine-6-phosphate amidohydrolase (rxn01484), EC 3.5.1.25
   H2O + N-Acetyl-D-glucosamine 6-phosphate <-> Acetate + D-Glucosamine phosphate  (cyrosol)

11. Hexosaminidase (rxn00016), EC 3.2.1.52
   H2O + Chitobiose -> 2 N-Acetyl-D-glucosamine  (cyrosol)

12. N-Acetyl-D-glucosamine 1-phosphate 1,6-phosphomutase (rxn01505), EC 5.4.2.3
   N-Acetyl-D-glucosamine 6-phosphate -> N-Acetyl-D-glucosamine1-phosphate  (cyrosol)
   Genes: unknown gene